One subsystem of Nostoc-punctiforme (paromita98/RECONSTRUCTION-OF-GENOME-SCALE-METABOLIC-MODEL), a genome-scale metabolic model of Nostoc punctiforme: 32 reactions and 1 gene.

reaction | equation | compartment | EC | gene rule | PMID
Acetyl-CoA:acetyl-CoA C-acetyltransferase | 2 Acetyl-CoA <=> CoA + Acetoacetyl-CoA | cytosol | 2.3.1.16, 2.3.1.9 | - | -
(S)-3-Hydroxybutanoyl-CoA:NAD+ oxidoreductase | NAD + (S)-3-Hydroxybutyryl-CoA <=> H+ + NADH + Acetoacetyl-CoA | cytosol | 1.1.1.35 | NC_010628_1_4313348_4312551 | -
butanoyl-CoA:acetyl-CoA C-butanoyltransferase | Acetyl-CoA + Butyryl-CoA <=> CoA + 3-Oxohexanoyl-CoA | cytosol | 2.3.1.16 | - | -
(S)-Hydroxyhexanoyl-CoA:NAD+ oxidoreductase | NAD + (S)-Hydroxyhexanoyl-CoA <=> H+ + NADH + 3-Oxohexanoyl-CoA | cytosol | 1.1.1.35 | NC_010628_1_4313348_4312551 | -
(S)-3-Hydroxydodecanoyl-CoA hydro-lyase | (S)-3-Hydroxydodecanoyl-CoA <=> H2O + (2E)-Dodecenoyl-CoA | cytosol | 4.2.1.17 | - | -
(S)-3-Hydroxyhexadecanoyl-CoA:NAD+ oxidoreductase | NAD + (S)-3-Hydroxyhexadecanoyl-CoA <=> H+ + NADH + 3-Oxopalmitoyl-CoA | cytosol | 1.1.1.35 | NC_010628_1_4313348_4312551 | -
(S)-3-Hydroxyhexadecanoyl-CoA hydro-lyase | (S)-3-Hydroxyhexadecanoyl-CoA <=> H2O + (2E)-Hexadecenoyl-CoA | cytosol | 4.2.1.17 | - | -
(S)-3-Hydroxydodecanoyl-CoA:NAD+ oxidoreductase | NAD + (S)-3-Hydroxydodecanoyl-CoA <=> H+ + NADH + 3-Oxododecanoyl-CoA | cytosol | 1.1.1.35 | NC_010628_1_4313348_4312551 | -
(S)-Hydroxydecanoyl-CoA:NAD+ oxidoreductase | NAD + (S)-Hydroxydecanoyl-CoA <=> H+ + NADH + 3-Oxodecanoyl-CoA | cytosol | 1.1.1.35 | NC_010628_1_4313348_4312551 | -
(S)-Hydroxydecanoyl-CoA hydro-lyase | (S)-Hydroxydecanoyl-CoA <=> H2O + (2E)-Decenoyl-CoA | cytosol | 4.2.1.17 | - | -
(S)-Hydroxyoctanoyl-CoA:NAD+ oxidoreductase | NAD + (S)-Hydroxyoctanoyl-CoA <=> H+ + NADH + 3-Oxooctanoyl-CoA | cytosol | 1.1.1.35 | NC_010628_1_4313348_4312551 | -
(S)-Hydroxyoctanoyl-CoA hydro-lyase | (S)-Hydroxyoctanoyl-CoA <=> H2O + (2E)-Octenoyl-CoA | cytosol | 4.2.1.17 | - | -
(S)-Hydroxyhexanoyl-CoA hydro-lyase | (S)-Hydroxyhexanoyl-CoA <=> H2O + (2E)-Hexenoyl-CoA | cytosol | 4.2.1.17 | - | -
3alpha,7alpha,24-trihydroxy-5beta-cholestanoyl-CoA:NAD+ oxidoreductase | NAD + 3alpha,7alpha,24-Trihydroxy-5beta-cholestanoyl-CoA <=> H+ + NADH + 3alpha,7alpha-Dihydroxy-5beta-24-oxocholestanoyl-CoA | cytosol | 1.1.1.35 | NC_010628_1_4313348_4312551 | -
3alpha,7alpha,12alpha,24-tetrahydroxy-5beta-cholestanoyl-CoA:NAD+ oxidoreductase | NAD + 3alpha,7alpha,12alpha,24-Tetrahydroxy-5beta-cholestanoyl-CoA <=> H+ + NADH + 3alpha,7alpha,12alpha-Trihydroxy-5beta-24-oxocholestanoyl-CoA | cytosol | 1.1.1.35 | NC_010628_1_4313348_4312551 | -
3alpha,7alpha,12alpha,24-tetrahydroxy-5beta-cholestanoyl-CoA:NAD+ oxidoreductase | NAD + (24R,25R)-3alpha,7alpha,12alpha,24-Tetrahydroxy-5beta-cholestan-26- oyl-CoA <=> H+ + NADH + 3alpha,7alpha,12alpha-Trihydroxy-5beta-24-oxocholestanoyl-CoA | cytosol | 1.1.1.35 | NC_010628_1_4313348_4312551 | -
(3S)-3-Hydroxyacyl-CoA:NAD+ oxidoreductase | NAD + (Hydroxymethylphenyl)succinyl-CoA <=> H+ + NADH + Benzoylsuccinyl-CoA | cytosol | 1.1.1.35 | NC_010628_1_4313348_4312551 | -
(S)-3-hydroxyacyl-CoA:NAD+ oxidoreductase | H+ + NADH + 3-Oxoadipyl-CoA => NAD + (3S)-3-Hydroxyadipyl-CoA | cytosol | 1.1.1.35 | NC_010628_1_4313348_4312551 | -
pyruvate ferredoxin oxidoreductase | H+ + CO2 + Acetyl-CoA + 2 Reducedferredoxin <=> Pyruvate + CoA + 2 Oxidizedferredoxin | cytosol | 1.2.7.1 | - | -
(3S)-3-Hydroxyacyl-CoA:NAD+ oxidoreductase | NAD + (S)-3-Hydroxyacyl-CoA <=> H+ + NADH + 3-Oxoacyl-CoA | cytosol | 1.1.1.35 | NC_010628_1_4313348_4312551 | -
(3S)-3-Hydroxyacyl-CoA hydro-lyase | (S)-3-Hydroxyacyl-CoA <=> H2O + trans-2-Enoyl-CoA | cytosol | 4.2.1.17 | - | -
(S)-3-Hydroxytetradecanoyl-CoA:NAD+ oxidoreductase | H+ + NADH + 3-Oxotetradecanoyl-CoA => NAD + (S)-3-Hydroxytetradecanoyl-CoA | cytosol | 1.1.1.35 | NC_010628_1_4313348_4312551 | -
(S)-3-Hydroxytetradecanoyl-CoA hydro-lyase | (S)-3-Hydroxytetradecanoyl-CoA <=> H2O + (2E)-Tetradecenoyl-CoA | cytosol | 4.2.1.17 | - | -
rxn07679 | 3-Hydroxy-OPC8-CoA <=> H2O + trans-2-Enoyl-OPC8-CoA | cytosol | 4.2.1.17 | - | -
rxn07680 | NAD + 3-Hydroxy-OPC8-CoA <=> H+ + NADH + 3-Oxo-OPC8-CoA | cytosol | 1.1.1.35 | NC_010628_1_4313348_4312551 | -
rxn07683 | 3-Hydroxy-OPC6-CoA <=> H2O + trans-2-Enoyl-OPC6-CoA | cytosol | 4.2.1.17 | - | -
rxn07684 | NAD + 3-Hydroxy-OPC6-CoA <=> H+ + NADH + 3-Oxo-OPC6-CoA | cytosol | 1.1.1.35 | NC_010628_1_4313348_4312551 | -
rxn07687 | 3-Hydroxy-OPC4-CoA <=> H2O + trans-2-Enoyl-OPC4-CoA | cytosol | 4.2.1.17 | - | -
rxn07688 | NAD + 3-Hydroxy-OPC4-CoA <=> H+ + NADH + 3-Oxo-OPC4-CoA | cytosol | 1.1.1.35 | NC_010628_1_4313348_4312551 | -
3-hydroxy-5-methylhex-4-enoyl-CoA:NAD+ oxidoreductase | NAD + 3-Hydroxy-5-methylhex-4-enoyl-CoA <=> H+ + NADH + 5-Methyl-3-oxo-4-hexenoyl-CoA | cytosol | 1.1.1.35 | NC_010628_1_4313348_4312551 | -
3-hydroxyacyl-CoA dehydrogenase (3-oxooctadecanoyl-CoA) | NAD + (S)-3-Hydroxyoctadecanoyl-CoA => H+ + NADH + 3-Oxostearoyl-CoA | cytosol | 1.1.1.35 | NC_010628_1_4313348_4312551 | -
3-Hydroxy-2-methylpropanoate:NAD+ oxidoreductase | NAD + (2R)-3-hydroxy-2-methylpropanoate <=> H+ + NADH + (2S)-2-methyl-3-oxopropanoate | cytosol | 1.1.1.35 | NC_010628_1_4313348_4312551 | -

Subsystem: pyruvate fermentation to hexanol (engineered)